lipid IVA biosynthesis (H. pylori) in Nostoc punctiforme
Subsystem of Nostoc-punctiforme (paromita98/RECONSTRUCTION-OF-GENOME-SCALE-METABOLIC-MODEL), a genome-scale metabolic model of Nostoc punctiforme. It holds 6 reactions and 3 genes.

1. (R)-3-Hydroxytetradecanoly-[acyl-carrier-protein]:UDP-N-acetyl-glucosamine 3-O-(3-hydroxytetradecanoyl)transferase, EC 2.3.1.129
   UDP-N-acetylglucosamine + HMA → UDP-3-O-(beta-hydroxymyristoyl)-N-acetylglucosamine + ACP  (cytosol)
   Genes: NC_010628_1_3629401_3630144

2. UDP-3-O-[(3R)-3-hydroxymyristoyl]-N-acetylglucosamine amidohydrolase, EC 3.5.1.108
   H2O + UDP-3-O-(beta-hydroxymyristoyl)-N-acetylglucosamine ⇌ Acetate + UDP-3-O-(beta-hydroxymyristoyl)-D-glucosamine  (cytosol)
   Genes: NC_010628_1_3627587_3628414

3. (3R)-3-hydroxymyristoyl-[acyl-carrier protein]:UDP-3-O-[(3R)-3-hydroxymyristoyl]-alpha-D-glucosamine N-acetyltransferase, EC 2.3.1.191
   UDP-3-O-(beta-hydroxymyristoyl)-D-glucosamine + HMA → H+ + UDP-2,3-bis(3-hydroxytetradecanoyl)glucosamine + ACP  (cytosol)

4. UDP-2,3-bis[(3R)-3-hydroxymyristoyl]-alpha-D-glucosamine 2,3-bis[(3R)-3-hydroxymyristoyl]-beta-D-glucosaminyl 1-phosphate phosphohydrolase, EC 3.6.1.54
   H2O + UDP-2,3-bis(3-hydroxytetradecanoyl)glucosamine → 2 H+ + UMP + Lipid X  (cytosol)

5. UDP-2,3-bis(3-hydroxytetradecanoyl)glucosamine:2,3-bis-(3-hydroxytetradecanoyl)-alpha-D-glucosaminyl-1-phosphate 2,3-bis(3-hydroxytetradecanoyl)-glucosaminyltransferase, EC 2.4.1.182
   UDP-2,3-bis(3-hydroxytetradecanoyl)glucosamine + Lipid X ⇌ UDP + Lipid A disaccharide  (cytosol)
   Genes: NC_010628_1_3630330_3631472

6. ATP:2,3,2',3'-tetrakis(3-hydroxytetradecanoyl)-D-glucosaminyl-beta-D-1,6-glucosaminyl-alpha-phosphate 4-O'-phosphotransferase, EC 2.7.1.130
   ATP + Lipid A disaccharide → H+ + ADP + Lipid IV(A)  (cytosol)

Genes: NC_010628_1_3627587_3628414, NC_010628_1_3630330_3631472, NC_010628_1_3629401_3630144